Bacillus methanolicus MGA3 (MSB4MCF/Microbial-Cell-Factories): Amino acids and related molecules
Organism: Bacillus methanolicus MGA3
23 reactions and 15 genes.
The model file names no subsystems; reactions are grouped by the subsystem or pathway that their identifiers have in BiGG, VMH, KEGG or MetaCyc, so a group may be only a fragment of its pathway.

1. Tetrahydrodipicolinate acetyltransferase, EC 2.3.1.-, 2.3.1.89
   Acetyl-CoA + H2O + 2,3,4,5-Tetrahydrodipicolinate -> N Acetyl L 2 amino 6 oxopimelate + CoA  (cytosol)
   Genes: BMMGA3_RS05090

2. Acetyl L L diaminopimelate aminotransferase
   N Acetyl L 2 amino 6 oxopimelate + L-Glutamate -> N6 Acetyl LL 2 6 diaminopimelate + 2-Oxoglutarate  (cytosol)
   Genes: BMMGA3_RS05095

3. N6 acetyl LL 2 6 diaminoheptanedioate amidohydrolase
   N6 Acetyl LL 2 6 diaminopimelate + H2O <-> LL-2,6-Diaminoheptanedioate + Acetate  (cytosol)
   Genes: BMMGA3_RS04030

4. Ornithine transaminase, EC 2.6.1.13
   2-Oxoglutarate + L Ornithine -> L-Glutamate 5-semialdehyde + L-Glutamate  (cytosol)
   Genes: NEED_CURATION

5. Ornithine transacetylase, EC 2.3.1.35
   N2-Acetyl-L-ornithine + L-Glutamate <-> N-Acetyl-L-glutamate + L Ornithine  (cytosol)
   Genes: BMMGA3_RS04340

6. Dihydroxy acid dehydratase  2 3 dihydroxy 3 methylpentanoate
   (R)-2,3-Dihydroxy-3-methylpentanoate -> R 2 Oxo 3 methylpentanoate + H2O  (cytosol)
   Genes: NEED_CURATION

7. Isoleucine dehydrogenase, EC 1.4.1.20, 1.4.1.9
   H2O + L-Isoleucine + NAD+ <-> R 2 Oxo 3 methylpentanoate + H+ + NADH + Ammonium  (cytosol)
   Genes: NEED_CURATION

8. 2 3 diketo 5 methylthiopentyl 1 phosphate enolase, EC 3.1.3.77, 5.3.2.5
   2,3-diketo-5-methylthio-1-phosphopentane <-> 2 hydroxy 3 keto 5 methylthiopentenyl 1 phosphate + H+  (cytosol)
   Genes: NEED_CURATION

9. 2 hydroxy 3 keto 5 methylthiopentenyl 1 phosphate phophatase
   2 hydroxy 3 keto 5 methylthiopentenyl 1 phosphate + H2O -> 1 2 dihydroxy 3 keto 5 methylthiopentene + H+ + Phosphate  (cytosol)
   Genes: BMMGA3_RS04900

10. 1 2 dihydroxy 3 keto 5 methylthiopentene dioxygenase  3 methylthiopropionate, EC 1.13.11.53
   1 2 dihydroxy 3 keto 5 methylthiopentene + O2 -> 3 Methylthiopropionate + Carbon monoxide + Formate  (cytosol)
   Genes: BMMGA3_RS04910

11. O succinylhomoserine lyase  methanethiol, EC 4.2.99.9
   Methanethiol + O-Succinyl-L-homoserine -> H+ + L-Methionine + Succinate  (cytosol)
   Genes: BMMGA3_RS08295

12. L methionine R oxide  H2O2
   Hydrogen peroxide + L-Methionine -> H2O + L methionine R oxide  (cytosol)
   Genes: BMMGA3_RS09775

13. L methionine R oxide reductase  trdrd
   L methionine R oxide + Reduced thioredoxin -> H2O + L-Methionine + Oxidized thioredoxin  (cytosol)
   Genes: BMMGA3_RS09775

14. L methionine S oxide reductase  H2O2
   Hydrogen peroxide + L-Methionine -> H2O + L Methionine S oxide  (cytosol)
   Genes: BMMGA3_RS09775

15. L methionine S oxide reductase  trdrd, EC 1.8.4.13, 1.8.4.14
   L Methionine S oxide + Reduced thioredoxin -> H2O + L-Methionine + Oxidized thioredoxin  (cytosol)
   Genes: BMMGA3_RS09775

16. 2 keto 4 methylthiobutyrate transamination
   2-keto-4-methylthiobutyrate + L-Aspartate -> L-Methionine + Oxaloacetate  (cytosol)
   Genes: NEED_CURATION

17. Gamma glutamyltransferase, EC 3.4.19, 3.4.19.13
   Reduced glutathione + H2O -> Cys-Gly + L-Glutamate  (extracellular space)
   Genes: NEED_CURATION

18. Acetylornithine deacetylase, EC 3.5.1.14, 3.5.1.16
   N2-Acetyl-L-ornithine + H2O -> Acetate + L Ornithine  (cytosol)
   Genes: NEED_CURATION

19. Arginase, EC 3.5.3.1
   L-Arginine + H2O -> L Ornithine + Urea  (cytosol)
   Genes: BMMGA3_RS02025 and BMMGA3_RS00990

20. D alanyl aminopeptidase, EC 3.4.13.22
   D-Alanyl-D-alanine + H2O -> 2 D-Alanine  (extracellular space)
   Genes: NEED_CURATION

21. Imidazolonepropionase, EC 3.5.2, 3.5.2.7
   4-Imidazolone-5-propanoate + H2O -> N-Formimidoyl-L-glutamate  (cytosol)
   Genes: BMMGA3_RS03295

22. Formimidoylglutamase, EC 3.5.3.8
   N-Formimidoyl-L-glutamate + H2O -> Formamide + L-Glutamate  (cytosol)
   Genes: BMMGA3_RS03300

23. Phosphoserine phosphatase  D serine, EC 3.1.3.3
   H2O + D-O-Phosphoserine -> Phosphate + D-Serine  (cytosol)
   Genes: BMMGA3_RS01345 or BMMGA3_RS01325